One subsystem of blankName (saracardoso/Metabolic_Models), a genome-scale metabolic model of Homo sapiens: 118 reactions and 107 genes.

1. MAR00931, EC 1.14.14.1
   arachidonate + H+ + NADPH + O2 => 7-HETE + H2O + NADP+  (cytosol)
   Genes: CYP3A43 or CYP2D6 or CYP3A5 or CYP2C18 or CYP2E1 or CYP2J2 or CYP19A1 or CYP1B1 or CYP2C9 or CYP2C8 or CYP1A1 or CYP1A2 or CYP4B1 or CYP2U1 or CYP3A4 or CYP3A7 or CYP2C19 or CYP2S1 or CYP4F11 or CYP4Z1 or CYP4F12 or CYP4X1 or CYP4F8 or CYP2B6 or CYP2F1 or CYP2A13 or CYP2A7 or CYP2A6 or CYP3A7-CYP3A51P

2. MAR00932, EC 1.14.14.1
   arachidonate + H+ + NADPH + O2 => 8-HETE + H2O + NADP+  (cytosol)
   Genes: CYP3A43 or CYP2D6 or CYP3A5 or CYP2C18 or CYP2E1 or CYP2J2 or CYP19A1 or CYP1B1 or CYP2C9 or CYP2C8 or CYP1A1 or CYP1A2 or CYP4B1 or CYP2U1 or CYP3A4 or CYP3A7 or CYP2C19 or CYP2S1 or CYP4F11 or CYP4Z1 or CYP4F12 or CYP4X1 or CYP4F8 or CYP2B6 or CYP2F1 or CYP2A13 or CYP2A7 or CYP2A6 or CYP3A7-CYP3A51P

3. MAR00933, EC 1.14.14.1
   arachidonate + H+ + NADPH + O2 => 9-HETE + H2O + NADP+  (cytosol)
   Genes: CYP3A43 or CYP2D6 or CYP3A5 or CYP2C18 or CYP2E1 or CYP2J2 or CYP19A1 or CYP1B1 or CYP2C9 or CYP2C8 or CYP1A1 or CYP1A2 or CYP4B1 or CYP2U1 or CYP3A4 or CYP3A7 or CYP2C19 or CYP2S1 or CYP4F11 or CYP4Z1 or CYP4F12 or CYP4X1 or CYP4F8 or CYP2B6 or CYP2F1 or CYP2A13 or CYP2A7 or CYP2A6 or CYP3A7-CYP3A51P

4. MAR00934, EC 1.14.14.1
   arachidonate + H+ + NADPH + O2 => 10-HETE + H2O + NADP+  (cytosol)
   Genes: CYP3A43 or CYP2D6 or CYP3A5 or CYP2C18 or CYP2E1 or CYP2J2 or CYP19A1 or CYP1B1 or CYP2C9 or CYP2C8 or CYP1A1 or CYP1A2 or CYP4B1 or CYP2U1 or CYP3A4 or CYP3A7 or CYP2C19 or CYP2S1 or CYP4F11 or CYP4Z1 or CYP4F12 or CYP4X1 or CYP4F8 or CYP2B6 or CYP2F1 or CYP2A13 or CYP2A7 or CYP2A6 or CYP3A7-CYP3A51P Closed in the default model.

5. MAR00935, EC 1.14.14.1
   arachidonate + H+ + NADPH + O2 => 11-HETE + H2O + NADP+  (cytosol)
   Genes: CYP3A43 or CYP2D6 or CYP3A5 or CYP2C18 or CYP2E1 or CYP2J2 or CYP19A1 or CYP1B1 or CYP2C9 or CYP2C8 or CYP1A1 or CYP1A2 or CYP4B1 or CYP2U1 or CYP3A4 or CYP3A7 or CYP2C19 or CYP2S1 or CYP4F11 or CYP4Z1 or CYP4F12 or CYP4X1 or CYP4F8 or CYP2B6 or CYP2F1 or CYP2A13 or CYP2A7 or CYP2A6 or CYP3A7-CYP3A51P

6. MAR00936, EC 1.14.14.1
   arachidonate + H+ + NADPH + O2 => 13-HETE + H2O + NADP+  (cytosol)
   Genes: CYP3A43 or CYP2D6 or CYP3A5 or CYP2C18 or CYP2E1 or CYP2J2 or CYP19A1 or CYP1B1 or CYP2C9 or CYP2C8 or CYP1A1 or CYP1A2 or CYP4B1 or CYP2U1 or CYP3A4 or CYP3A7 or CYP2C19 or CYP2S1 or CYP4F11 or CYP4Z1 or CYP4F12 or CYP4X1 or CYP4F8 or CYP2B6 or CYP2F1 or CYP2A13 or CYP2A7 or CYP2A6 or CYP3A7-CYP3A51P

7. MAR00937, EC 1.14.14.1
   arachidonate + H+ + NADPH + O2 => 16(R)-HETE + H2O + NADP+  (cytosol)
   Genes: CYP3A43 or CYP2D6 or CYP3A5 or CYP2C18 or CYP2E1 or CYP2J2 or CYP19A1 or CYP1B1 or CYP2C9 or CYP2C8 or CYP1A1 or CYP1A2 or CYP4B1 or CYP2U1 or CYP3A4 or CYP3A7 or CYP2C19 or CYP2S1 or CYP4F11 or CYP4Z1 or CYP4F12 or CYP4X1 or CYP4F8 or CYP2B6 or CYP2F1 or CYP2A13 or CYP2A7 or CYP2A6
   KEGG R07054; MetaNetX MNXR110764

8. MAR00938, EC 1.14.14.1
   arachidonate + H+ + NADPH + O2 => 17-HETE + H2O + NADP+  (cytosol)
   Genes: CYP3A43 or CYP2D6 or CYP3A5 or CYP2C18 or CYP2E1 or CYP2J2 or CYP19A1 or CYP1B1 or CYP2C9 or CYP2C8 or CYP1A1 or CYP1A2 or CYP4B1 or CYP2U1 or CYP3A4 or CYP3A7 or CYP2C19 or CYP2S1 or CYP4F11 or CYP4Z1 or CYP4F12 or CYP4X1 or CYP4F8 or CYP2B6 or CYP2F1 or CYP2A13 or CYP2A7 or CYP2A6 or CYP3A7-CYP3A51P

9. MAR00939, EC 1.14.14.1
   arachidonate + H+ + NADPH + O2 => 18-HETE + H2O + NADP+  (cytosol)
   Genes: CYP3A43 or CYP2D6 or CYP3A5 or CYP2C18 or CYP2E1 or CYP2J2 or CYP19A1 or CYP1B1 or CYP2C9 or CYP2C8 or CYP1A1 or CYP1A2 or CYP4B1 or CYP2U1 or CYP3A4 or CYP3A7 or CYP2C19 or CYP2S1 or CYP4F11 or CYP4Z1 or CYP4F12 or CYP4X1 or CYP4F8 or CYP2B6 or CYP2F1 or CYP2A13 or CYP2A7 or CYP2A6 or CYP3A7-CYP3A51P

10. MAR00940, EC 1.14.14.1
   arachidonate + H+ + NADPH + O2 => 19(S)-HETE + H2O + NADP+  (cytosol)
   Genes: CYP3A43 or CYP2D6 or CYP3A5 or CYP2C18 or CYP2E1 or CYP2J2 or CYP19A1 or CYP1B1 or CYP2C9 or CYP2C8 or CYP1A1 or CYP1A2 or CYP4B1 or CYP2U1 or CYP3A4 or CYP3A7 or CYP2C19 or CYP2S1 or CYP4F11 or CYP4Z1 or CYP4F12 or CYP4X1 or CYP4F8 or CYP2B6 or CYP2F1 or CYP2A13 or CYP2A7 or CYP2A6
   KEGG R07046; MetaNetX MNXR110756

11. MAR00941, EC 1.14.15.3
   arachidonate + H+ + NADPH + O2 => 20-hydroxy-arachidonate + H2O + NADP+  (cytosol)
   Genes: CYP4A22 or CYP4A11
   KEGG R07041; MetaNetX MNXR110751 Closed in the default model.

12. MAR00942, EC 1.14.14.1
   arachidonate + H+ + NADPH + O2 => 5,6-EET + H2O + NADP+  (cytosol)
   Genes: CYP3A43 or CYP2D6 or CYP3A5 or CYP2C18 or CYP2E1 or CYP2J2 or CYP19A1 or CYP1B1 or CYP2C9 or CYP2C8 or CYP1A1 or CYP1A2 or CYP4B1 or CYP2U1 or CYP3A4 or CYP3A7 or CYP2C19 or CYP2S1 or CYP4F11 or CYP4Z1 or CYP4F12 or CYP4X1 or CYP4F8 or CYP2B6 or CYP2F1 or CYP2A13 or CYP2A7 or CYP2A6
   KEGG R07052; MetaNetX MNXR110762 Closed in the default model.

13. MAR00945, EC 3.3.2.9, 3.3.2.10
   5,6-EET + H2O => 5,6-DHET  (cytosol)
   Genes: EPHX2 or EPHX1
   KEGG R07111; MetaNetX MNXR110819

14. MAR00943, EC 1.14.14.1
   arachidonate + FADH2 + O2 => 5,6-EET + FAD + H2O  (cytosol)
   Genes: CYP3A43 or CYP2D6 or CYP3A5 or CYP2C18 or CYP2E1 or CYP2J2 or CYP19A1 or CYP1B1 or CYP2C9 or CYP2C8 or CYP1A1 or CYP1A2 or CYP4B1 or CYP2U1 or CYP3A4 or CYP3A7 or CYP2C19 or CYP2S1 or CYP4F11 or CYP4Z1 or CYP4F12 or CYP4X1 or CYP4F8 or CYP2B6 or CYP2F1 or CYP2A13 or CYP2A7 or CYP2A6 or CYP3A7-CYP3A51P
   Evidence: PMID 8651708
   MetaNetX MNXR103862 Closed in the default model.

15. MAR00944, EC 1.14.14.1
   arachidonate + FADH2 + O2 => 5,6-EET + FAD + H2O  (endoplasmic reticulum)
   Genes: CYP3A43 or CYP2D6 or CYP3A5 or CYP2C18 or CYP2E1 or CYP2J2 or CYP19A1 or CYP1B1 or CYP2C9 or CYP2C8 or CYP1A1 or CYP1A2 or CYP4B1 or CYP2U1 or CYP3A4 or CYP3A7 or CYP2C19 or CYP2S1 or CYP4F11 or CYP4Z1 or CYP4F12 or CYP4X1 or CYP4F8 or CYP2B6 or CYP2F1 or CYP2A13 or CYP2A7 or CYP2A6 or CYP3A7-CYP3A51P
   Evidence: PMID 8651708
   MetaNetX MNXR103862

16. MAR00946, EC 1.14.14.1
   arachidonate + H+ + NADPH + O2 => 8,9-EET + H2O + NADP+  (cytosol)
   Genes: CYP3A43 or CYP2D6 or CYP3A5 or CYP2C18 or CYP2E1 or CYP2J2 or CYP19A1 or CYP1B1 or CYP2C9 or CYP2C8 or CYP1A1 or CYP1A2 or CYP4B1 or CYP2U1 or CYP3A4 or CYP3A7 or CYP2C19 or CYP2S1 or CYP4F11 or CYP4Z1 or CYP4F12 or CYP4X1 or CYP4F8 or CYP2B6 or CYP2F1 or CYP2A13 or CYP2A7 or CYP2A6
   KEGG R07051; MetaNetX MNXR110761 Closed in the default model.

17. MAR00949, EC 3.3.2.9, 3.3.2.10
   8,9-EET + H2O => 8,9-DHET  (cytosol)
   Genes: EPHX2 or EPHX1
   KEGG R07110; MetaNetX MNXR110818

18. MAR00947, EC 1.14.14.1
   arachidonate + FADH2 + O2 => 8,9-EET + FAD + H2O  (cytosol)
   Genes: CYP3A43 or CYP2D6 or CYP3A5 or CYP2C18 or CYP2E1 or CYP2J2 or CYP19A1 or CYP1B1 or CYP2C9 or CYP2C8 or CYP1A1 or CYP1A2 or CYP4B1 or CYP2U1 or CYP3A4 or CYP3A7 or CYP2C19 or CYP2S1 or CYP4F11 or CYP4Z1 or CYP4F12 or CYP4X1 or CYP4F8 or CYP2B6 or CYP2F1 or CYP2A13 or CYP2A7 or CYP2A6 or CYP3A7-CYP3A51P
   Evidence: PMID 8651708
   MetaNetX MNXR103864 Closed in the default model.

19. MAR00948, EC 1.14.14.1
   arachidonate + FADH2 + O2 => 8,9-EET + FAD + H2O  (endoplasmic reticulum)
   Genes: CYP3A43 or CYP2D6 or CYP3A5 or CYP2C18 or CYP2E1 or CYP2J2 or CYP19A1 or CYP1B1 or CYP2C9 or CYP2C8 or CYP1A1 or CYP1A2 or CYP4B1 or CYP2U1 or CYP3A4 or CYP3A7 or CYP2C19 or CYP2S1 or CYP4F11 or CYP4Z1 or CYP4F12 or CYP4X1 or CYP4F8 or CYP2B6 or CYP2F1 or CYP2A13 or CYP2A7 or CYP2A6 or CYP3A7-CYP3A51P
   Evidence: PMID 8651708
   MetaNetX MNXR103864

20. MAR00950, EC 1.14.14.1
   arachidonate + H+ + NADPH + O2 => 11,12-EET + H2O + NADP+  (cytosol)
   Genes: CYP3A43 or CYP2D6 or CYP3A5 or CYP2C18 or CYP2E1 or CYP2J2 or CYP19A1 or CYP1B1 or CYP2C9 or CYP2C8 or CYP1A1 or CYP1A2 or CYP4B1 or CYP2U1 or CYP3A4 or CYP3A7 or CYP2C19 or CYP2S1 or CYP4F11 or CYP4Z1 or CYP4F12 or CYP4X1 or CYP4F8 or CYP2B6 or CYP2F1 or CYP2A13 or CYP2A7 or CYP2A6
   KEGG R07050; MetaNetX MNXR110760 Closed in the default model.

21. MAR00953, EC 3.3.2.9, 3.3.2.10
   11,12-EET + H2O => 11,12-DHET  (cytosol)
   Genes: EPHX2 or EPHX1
   KEGG R07109; MetaNetX MNXR110817

22. MAR01065, EC 1.1.1.35, 1.3.3.6, 2.3.1.154, 2.3.1.16, 3.1.2.2, 4.2.1.17, 5.1.99.4, 6.2.1.-
   11,12-EET + ATP + CoA + 2 H2O + NAD+ + O2 => 9,10-epoxy-(6Z,12Z)-octadecadienoic acid + acetyl-CoA + AMP + H2O2 + NADH + PPi  (cytosol)
   Genes: ACAA1 or HSD17B10 or HADHA or ACOX3 or ACOT7 or ACOT8 or ACOT2 or ECHS1 or SLC27A1 or HSD17B4 or BAAT or HADHB or HADH or SLC27A2 or SLC27A3 or AASDH or ACOX1 or ACSF2 or SLC27A4 or ACAA2 or ACSF3 or ACOT4 or ACOT1 or AMACR

23. MAR01066, EC 1.1.1.35, 1.3.3.6, 2.3.1.154, 2.3.1.16, 3.1.2.2, 4.2.1.17, 5.1.99.4, 6.2.1.-
   9,10-epoxy-(6Z,12Z)-octadecadienoic acid + ATP + CoA + 2 H2O + NAD+ + O2 => 7,8-epoxy-(4Z,10Z)-hexadecadienoic acid + acetyl-CoA + AMP + 2 H+ + H2O2 + NADH + PPi  (cytosol)
   Genes: ACAA1 or HSD17B10 or HADHA or ACOX3 or ACOT7 or ACOT8 or ACOT2 or ECHS1 or SLC27A1 or HSD17B4 or BAAT or HADHB or HADH or SLC27A2 or SLC27A3 or AASDH or ACOX1 or ACSF2 or SLC27A4 or ACAA2 or ACSF3 or ACOT4 or ACOT1 or AMACR

24. MAR01067, EC 1.1.1.35, 1.3.3.6, 2.3.1.154, 2.3.1.16, 3.1.2.2, 4.2.1.17, 5.1.99.4, 6.2.1.-
   7,8-epoxy-(4Z,10Z)-hexadecadienoic acid + ATP + CoA + 2 H2O + NAD+ + O2 => 5,6-epoxy-(8Z)-tetradecenoic acid + acetyl-CoA + AMP + H2O2 + NADH + PPi  (cytosol)
   Genes: ACAA1 or HSD17B10 or HADHA or ACOX3 or ACOT7 or ACOT8 or ACOT2 or ECHS1 or SLC27A1 or HSD17B4 or BAAT or HADHB or HADH or SLC27A2 or SLC27A3 or AASDH or ACOX1 or ACSF2 or SLC27A4 or ACAA2 or ACSF3 or ACOT4 or ACOT1 or AMACR

25. MAR00951, EC 1.14.14.1
   arachidonate + FADH2 + O2 => 11,12-EET + FAD + H2O  (cytosol)
   Genes: CYP3A43 or CYP2D6 or CYP3A5 or CYP2C18 or CYP2E1 or CYP2J2 or CYP19A1 or CYP1B1 or CYP2C9 or CYP2C8 or CYP1A1 or CYP1A2 or CYP4B1 or CYP2U1 or CYP3A4 or CYP3A7 or CYP2C19 or CYP2S1 or CYP4F11 or CYP4Z1 or CYP4F12 or CYP4X1 or CYP4F8 or CYP2B6 or CYP2F1 or CYP2A13 or CYP2A7 or CYP2A6 or CYP3A7-CYP3A51P
   Evidence: PMID 8651708
   MetaNetX MNXR103863 Closed in the default model.

26. MAR00954, EC 1.14.14.1
   arachidonate + H+ + NADPH + O2 => 14,15-EET + H2O + NADP+  (cytosol)
   Genes: CYP3A43 or CYP2D6 or CYP3A5 or CYP2C18 or CYP2E1 or CYP2J2 or CYP19A1 or CYP1B1 or CYP2C9 or CYP2C8 or CYP1A1 or CYP1A2 or CYP4B1 or CYP2U1 or CYP3A4 or CYP3A7 or CYP2C19 or CYP2S1 or CYP4F11 or CYP4Z1 or CYP4F12 or CYP4X1 or CYP4F8 or CYP2B6 or CYP2F1 or CYP2A13 or CYP2A7 or CYP2A6
   KEGG R07048; MetaNetX MNXR110758 Closed in the default model.

27. MAR00957, EC 3.3.2.9, 3.3.2.10
   14,15-EET + H2O => 14,15-DHET  (cytosol)
   Genes: EPHX2 or EPHX1
   KEGG R07108; MetaNetX MNXR110816

28. MAR01068, EC 1.1.1.35, 1.3.3.6, 2.3.1.154, 2.3.1.16, 3.1.2.2, 4.2.1.17, 5.1.99.4, 6.2.1.-
   14,15-EET + ATP + CoA + 2 H2O + NAD+ + O2 => 12,13-epoxy-(6Z,9Z)-octadecadienoic acid + acetyl-CoA + AMP + H2O2 + NADH + PPi  (cytosol)
   Genes: ACAA1 or HSD17B10 or HADHA or ACOX3 or ACOT7 or ACOT8 or ACOT2 or ECHS1 or SLC27A1 or HSD17B4 or BAAT or HADHB or HADH or SLC27A2 or SLC27A3 or AASDH or ACOX1 or ACSF2 or SLC27A4 or ACAA2 or ACSF3 or ACOT4 or ACOT1 or AMACR

29. MAR01069, EC 1.1.1.35, 1.3.3.6, 2.3.1.154, 2.3.1.16, 3.1.2.2, 4.2.1.17, 5.1.99.4, 6.2.1.-
   12,13-epoxy-(6Z,9Z)-octadecadienoic acid + ATP + CoA + 2 H2O + NAD+ + O2 => 10,11-epoxy-(4Z,7Z)-hexadecadienoic acid + acetyl-CoA + AMP + 2 H+ + H2O2 + NADH + PPi  (cytosol)
   Genes: ACAA1 or HSD17B10 or HADHA or ACOX3 or ACOT7 or ACOT8 or ACOT2 or ECHS1 or SLC27A1 or HSD17B4 or BAAT or HADHB or HADH or SLC27A2 or SLC27A3 or AASDH or ACOX1 or ACSF2 or SLC27A4 or ACAA2 or ACSF3 or ACOT4 or ACOT1 or AMACR

30. MAR01070, EC 1.1.1.35, 1.3.3.6, 2.3.1.154, 2.3.1.16, 3.1.2.2, 4.2.1.17, 5.1.99.4, 6.2.1.-
   10,11-epoxy-(4Z,7Z)-hexadecadienoic acid + ATP + CoA + H+ + 2 H2O + NAD+ + O2 => 8,9-epoxy-(5Z)-tetradecenoic acid + acetyl-CoA + AMP + H2O2 + NADH + PPi  (cytosol)
   Genes: ACAA1 or HSD17B10 or HADHA or ACOX3 or ACOT7 or ACOT8 or ACOT2 or ECHS1 or SLC27A1 or HSD17B4 or BAAT or HADHB or HADH or SLC27A2 or SLC27A3 or AASDH or ACOX1 or ACSF2 or SLC27A4 or ACAA2 or ACSF3 or ACOT4 or ACOT1 or AMACR

31. MAR00955, EC 1.14.14.1
   arachidonate + FADH2 + O2 => 14,15-EET + FAD + H2O  (cytosol)
   Genes: CYP3A43 or CYP2D6 or CYP3A5 or CYP2C18 or CYP2E1 or CYP2J2 or CYP19A1 or CYP1B1 or CYP2C9 or CYP2C8 or CYP1A1 or CYP1A2 or CYP4B1 or CYP2U1 or CYP3A4 or CYP3A7 or CYP2C19 or CYP2S1 or CYP4F11 or CYP4Z1 or CYP4F12 or CYP4X1 or CYP4F8 or CYP2B6 or CYP2F1 or CYP2A13 or CYP2A7 or CYP2A6 or CYP3A7-CYP3A51P
   Evidence: PMID 8651708
   MetaNetX MNXR103865 Closed in the default model.

32. MAR00956, EC 1.14.14.1
   arachidonate + FADH2 + O2 => 14,15-EET + FAD + H2O  (endoplasmic reticulum)
   Genes: CYP3A43 or CYP2D6 or CYP3A5 or CYP2C18 or CYP2E1 or CYP2J2 or CYP19A1 or CYP1B1 or CYP2C9 or CYP2C8 or CYP1A1 or CYP1A2 or CYP4B1 or CYP2U1 or CYP3A4 or CYP3A7 or CYP2C19 or CYP2S1 or CYP4F11 or CYP4Z1 or CYP4F12 or CYP4X1 or CYP4F8 or CYP2B6 or CYP2F1 or CYP2A13 or CYP2A7 or CYP2A6 or CYP3A7-CYP3A51P
   Evidence: PMID 8651708
   MetaNetX MNXR103865

33. MAR00958, EC 1.13.11.34
   arachidonate + O2 => 5(S)-HPETE  (cytosol)
   Genes: ALOX5
   Evidence: PMID 3118366, 3164719, 3006030
   KEGG R01595; MetaNetX MNXR124874

34. MAR00959, EC 1.13.11.34
   5(S)-HPETE => H2O + leukotriene A4  (cytosol)
   Genes: ALOX5
   Evidence: PMID 3164719, 3118366, 3006030
   KEGG R03058; MetaNetX MNXR107920

35. MAR00960, EC 1.11.1.9
   5(S)-HPETE + 2 GSH => 5(S)-HETE + GSSG + H2O  (cytosol)
   Genes: GPX7 or PRDX6 or GPX8 or GPX4 or GPX2 or GPX6 or GPX3 or GPX5 or GPX1
   KEGG R07034; MetaNetX MNXR110745

36. MAR00961, EC 1.13.11.31
   5(S)-HETE + 2 H+ + O2 => H2O + leukotriene B4  (cytosol)
   Genes: ALOX12
   Evidence: PMID 1326548, 7929234
   MetaNetX MNXR103948 Closed in the default model.

37. Carbonyl Reductase (NADPH), EC 1.1.1.184
   leukotriene B4 + NADP+ <=> 5-oxo-12-HETE + H+ + NADPH  (cytosol)
   Genes: CBR1 or CBR3
   Evidence: PMID 1326548, 7929234
   MetaNetX MNXR103916

38. MAR00979
   5-oxo-12-HETE <=> 5-oxo-6-trans-LTB4  (cytosol)
   Evidence: PMID 1326548, 7929234
   MetaNetX MNXR103915

39. MAR00980, EC 1.1.1.184
   5,12-DiHETE + NADP+ <=> 5-oxo-12-HETE + H+ + NADPH  (cytosol)
   Genes: DHRS4 or CBR1 or CBR3
   Evidence: PMID 7929234, 1326548
   MetaNetX MNXR103916

40. Leukotriene-B4 20-Monooxygenase, EC 1.14.13.30
   H+ + leukotriene B4 + NADPH + O2 => 5,12,20-TriHETE + H2O + NADP+  (cytosol)
   Evidence: PMID 10224163, 2377602, 9837935
   MetaNetX MNXR103940 Closed in the default model.

41. MAR00969, EC 1.14.13.30
   5(S)-HETE + H+ + NADPH + O2 => 20-hydroxy-5S-HETE + H2O + NADP+  (cytosol)
   Genes: CYP4F11 or CYP4F22 or CYP4F2 or CYP4F8 or CYP4F3
   Evidence: PMID 7929234, 1326548
   MetaNetX MNXR103917

42. MAR00971, EC 1.13.11.34
   5(S)-HETE + 2 H+ + O2 => 5,15-DiHETE + H2O  (cytosol)
   Genes: ALOX5
   Evidence: PMID 1326548, 7929234
   MetaNetX MNXR103918

43. MAR00973, EC 1.1.1.184
   5(S)-HETE + NADP+ <=> 5-oxo-ETE + H+ + NADPH  (cytosol)
   Genes: DHRS4 or CBR1 or CBR3
   Evidence: PMID 1326548, 7929234
   MetaNetX MNXR103919

44. MAR00976, EC 1.13.11.31
   5-oxo-ETE + 2 H+ + O2 => 5-oxo-12-HETE + H2O  (cytosol)
   Genes: ALOX12
   Evidence: PMID 7929234, 1326548
   MetaNetX MNXR103949 Closed in the default model.

45. Arachidonate 12-Lipoxygenase, EC 1.13.11.31
   2 5-oxo-ETE + O2 => 2 5-oxo-12-HETE  (cytosol)
   Genes: ALOX12
   Evidence: PMID 1326548, 7929234
   MetaNetX MNXR103949

46. MAR00963, EC 1.11.1.9
   5(S)-HPETE + 2 GSH => 5(S)-HETE + GSSG + H2O  (mitochondria)
   Genes: GPX7 or PRDX6 or GPX8 or GPX4 or GPX2 or GPX6 or GPX3 or GPX5 or GPX1
   KEGG R07034; MetaNetX MNXR110745

47. MAR00964, EC 1.13.11.31
   5(S)-HETE + 2 H+ + O2 => H2O + leukotriene B4  (mitochondria)
   Genes: ALOX12
   Evidence: PMID 1326548, 7929234
   MetaNetX MNXR103948

48. Carbonyl Reductase (NADPH), EC 1.1.1.184
   leukotriene B4 + NADP+ => H+ + NADPH + 5-oxo-12-HETE  (mitochondria)
   Genes: DHRS4
   Evidence: PMID 1326548, 7929234
   MetaNetX MNXR103916 Closed in the default model.

49. Carbonyl Reductase (NADPH), EC 1.1.1.184
   5(S)-HETE + NADP+ => H+ + NADPH + 5-oxo-ETE  (mitochondria)
   Genes: DHRS4
   Evidence: PMID 1326548, 7929234
   MetaNetX MNXR103919 Closed in the default model.

50. Arachidonate 12-Lipoxygenase, EC 1.13.11.31
   O2 + 2 5-oxo-ETE => 2 5-oxo-12-HETE  (mitochondria)
   Evidence: PMID 1326548, 7929234
   MetaNetX MNXR103949 Closed in the default model.

51. MAR00967, EC 1.13.11.31
   5(S)-HETE + 2 H+ + O2 => H2O + leukotriene B4  (endoplasmic reticulum)
   Genes: ALOX12
   Evidence: PMID 1326548, 7929234
   MetaNetX MNXR103948 Closed in the default model.

52. MAR00981, EC 1.14.13.30
   5,12-DiHETE + H+ + NADPH + O2 => 5,12,20-TriHETE + H2O + NADP+  (cytosol)
   Genes: CYP4F11 or CYP4F22 or CYP4F2 or CYP4F8 or CYP4F3
   Evidence: PMID 9837935, 2377602, 10224163
   MetaNetX MNXR103940

53. MAR00983, EC 1.13.11.33
   arachidonate + O2 => 15(S)-HPETE  (cytosol)
   Genes: ALOX15 or ALOX15B
   KEGG R01593; MetaNetX MNXR107075 Closed in the default model.

54. MAR00991, EC 1.14.14.1
   15(S)-HPETE <=> 15H-11,12-EETA  (cytosol)
   Genes: CYP3A43 or CYP2D6 or CYP3A5 or CYP2C18 or CYP2E1 or CYP2J2 or CYP19A1 or CYP1B1 or CYP2C9 or CYP2C8 or CYP1A1 or CYP1A2 or CYP4B1 or CYP2U1 or CYP3A4 or CYP3A7 or CYP2C19 or CYP2S1 or CYP4F11 or CYP4Z1 or CYP4F12 or CYP4X1 or CYP4F8 or CYP2B6 or CYP2F1 or CYP2A13 or CYP2A7 or CYP2A6
   KEGG R07042; MetaNetX MNXR110752

55. MAR00992, EC 1.14.14.1
   11,12,15-THETA <=> 15H-11,12-EETA + H2O  (cytosol)
   Genes: CYP3A43 or CYP2D6 or CYP3A5 or CYP2C18 or CYP2E1 or CYP2J2 or CYP19A1 or CYP1B1 or CYP2C9 or CYP2C8 or CYP1A1 or CYP1A2 or CYP4B1 or CYP2U1 or CYP3A4 or CYP3A7 or CYP2C19 or CYP2S1 or CYP4F11 or CYP4Z1 or CYP4F12 or CYP4X1 or CYP4F8 or CYP2B6 or CYP2F1 or CYP2A13 or CYP2A7 or CYP2A6
   KEGG R07044; MetaNetX MNXR110754

56. MAR00993, EC 1.14.14.1
   11h-14,15-EETA <=> 15(S)-HPETE  (cytosol)
   Genes: CYP3A43 or CYP2D6 or CYP3A5 or CYP2C18 or CYP2E1 or CYP2J2 or CYP19A1 or CYP1B1 or CYP2C9 or CYP2C8 or CYP1A1 or CYP1A2 or CYP4B1 or CYP2U1 or CYP3A4 or CYP3A7 or CYP2C19 or CYP2S1 or CYP4F11 or CYP4Z1 or CYP4F12 or CYP4X1 or CYP4F8 or CYP2B6 or CYP2F1 or CYP2A13 or CYP2A7 or CYP2A6
   KEGG R07043; MetaNetX MNXR110753

57. MAR01015, EC 1.13.11.34
   15(S)-HPETE + O2 => 5,6-epoxytetraene + H2O2  (cytosol)
   Genes: ALOX5
   Evidence: PMID 9870464, 11323741
   MetaNetX MNXR103777

58. MAR01020, EC 3.3.2.9, 3.3.2.10
   5,6-epoxytetraene + H2O <=> lipoxin B4  (cytosol)
   Genes: EPHX2 or EPHX1
   Evidence: PMID 11323741, 9870464
   KEGG R07032; MetaNetX MNXR103779, MNXR110744

59. MAR01025, EC 3.3.2.9, 3.3.2.10
   5,6-epoxytetraene + H2O => lipoxin A4  (cytosol)
   Genes: EPHX2 or EPHX1
   Evidence: PMID 9870464, 11323741
   KEGG R07031; MetaNetX MNXR103780, MNXR110743 Closed in the default model.

60. MAR00985, EC 1.13.11.33
   arachidonate + O2 => 15(S)-HPETE  (nucleus)
   Genes: ALOX15 or ALOX15B
   KEGG R01593

61. MAR01011, EC 1.13.11.31
   14,15-DiHETE <=> 15(S)-HPETE  (nucleus)
   Genes: ALOX12
   Evidence: PMID 10224163
   KEGG R07043; MetaNetX MNXR103778

62. MAR01016, EC 1.13.11.34
   15(S)-HPETE + O2 => 5,6-epoxytetraene + H2O2  (nucleus)
   Genes: ALOX5
   Evidence: PMID 9870464, 11323741
   MetaNetX MNXR103777

63. MAR01021, EC 3.3.2.9, 3.3.2.10
   5,6-epoxytetraene + H2O <=> lipoxin B4  (nucleus)
   Genes: EPHX2 or EPHX1
   Evidence: PMID 11323741, 9870464
   KEGG R07032; MetaNetX MNXR103779, MNXR110744

64. MAR01026, EC 3.3.2.9, 3.3.2.10
   5,6-epoxytetraene + H2O <=> lipoxin A4  (nucleus)
   Genes: EPHX2 or EPHX1
   Evidence: PMID 9870464, 11323741
   KEGG R07031; MetaNetX MNXR110743

65. MAR00986, EC 1.13.11.33
   arachidonate + O2 => 15(S)-HPETE  (endoplasmic reticulum)
   Genes: ALOX15 or ALOX15B
   KEGG R01593

66. MAR01017, EC 1.13.11.34
   15(S)-HPETE + O2 => 5,6-epoxytetraene + H2O2  (endoplasmic reticulum)
   Genes: ALOX5
   Evidence: PMID 9870464, 11323741
   MetaNetX MNXR103777

67. MAR01022, EC 3.3.2.9, 3.3.2.10
   5,6-epoxytetraene + H2O <=> lipoxin B4  (endoplasmic reticulum)
   Genes: EPHX2 or EPHX1
   Evidence: PMID 11323741, 9870464
   KEGG R07032; MetaNetX MNXR103779, MNXR110744

68. MAR01027, EC 3.3.2.9, 3.3.2.10
   5,6-epoxytetraene + H2O <=> lipoxin A4  (endoplasmic reticulum)
   Genes: EPHX2 or EPHX1
   Evidence: PMID 9870464, 11323741
   KEGG R07031; MetaNetX MNXR103780, MNXR110743

69. MAR00994, EC 1.14.14.1
   11,14,15-THETA <=> 11h-14,15-EETA + H2O  (cytosol)
   Genes: CYP3A43 or CYP2D6 or CYP3A5 or CYP2C18 or CYP2E1 or CYP2J2 or CYP19A1 or CYP1B1 or CYP2C9 or CYP2C8 or CYP1A1 or CYP1A2 or CYP4B1 or CYP2U1 or CYP3A4 or CYP3A7 or CYP2C19 or CYP2S1 or CYP4F11 or CYP4Z1 or CYP4F12 or CYP4X1 or CYP4F8 or CYP2B6 or CYP2F1 or CYP2A13 or CYP2A7 or CYP2A6
   KEGG R07045; MetaNetX MNXR110755

70. MAR00995, EC 1.14.99.1
   arachidonate + H+ + NADPH + O2 => 15(R)-HETE + H2O + NADP+  (cytosol)
   Genes: PTGS2 or PTGS1

71. MAR00998, EC 1.13.11.34
   15(R)-HETE + O2 => (5S,6S)-epoxy-(15R)-hydroxy-ETE + H2O  (cytosol)
   Genes: ALOX5
   Evidence: PMID 11323741, 11323741, 9870464
   MetaNetX MNXR103597

72. MAR01002, EC 3.3.2.9, 3.3.2.10
   (5S,6S)-epoxy-(15R)-hydroxy-ETE + H2O <=> 15-epi-lipoxin A4  (cytosol)
   Genes: EPHX2 or EPHX1
   Evidence: PMID 11323741, 9870464, 11323741
   MetaNetX MNXR103586

73. MAR01006, EC 3.3.2.9, 3.3.2.10
   (5S,6S)-epoxy-(15R)-hydroxy-ETE + H2O <=> 15-epi-lipoxin B4  (cytosol)
   Genes: EPHX2 or EPHX1
   Evidence: PMID 11323741, 11323741, 9870464
   MetaNetX MNXR103588

74. MAR00997, EC 1.14.99.1
   arachidonate + H+ + NADPH + O2 => 15(R)-HETE + H2O + NADP+  (endoplasmic reticulum)
   Genes: PTGS2 or PTGS1

75. MAR01000, EC 1.13.11.34
   15(R)-HETE + O2 => (5S,6S)-epoxy-(15R)-hydroxy-ETE + H2O  (endoplasmic reticulum)
   Genes: ALOX5
   Evidence: PMID 11323741, 11323741, 9870464
   MetaNetX MNXR103597

76. MAR01004, EC 3.3.2.9, 3.3.2.10
   (5S,6S)-epoxy-(15R)-hydroxy-ETE + H2O <=> 15-epi-lipoxin A4  (endoplasmic reticulum)
   Genes: EPHX2 or EPHX1
   Evidence: PMID 11323741, 9870464, 11323741
   MetaNetX MNXR103586

77. MAR01008, EC 3.3.2.9, 3.3.2.10
   (5S,6S)-epoxy-(15R)-hydroxy-ETE + H2O <=> 15-epi-lipoxin B4  (endoplasmic reticulum)
   Genes: EPHX2 or EPHX1
   Evidence: PMID 11323741, 11323741, 9870464
   MetaNetX MNXR103588

78. MAR01010, EC 1.13.11.31
   14,15-DiHETE => 15(S)-HPETE  (cytosol)
   Genes: ALOX12
   Evidence: PMID 10224163
   KEGG R07043; MetaNetX MNXR103778 Closed in the default model.

79. MAR01013, EC 1.13.11.34
   14,15-DiHETE + 2 H+ + O2 => H2O + lipoxin B4  (cytosol)
   Genes: ALOX5
   Evidence: PMID 9870464, 11323741
   MetaNetX MNXR103782

80. MAR01014, EC 1.13.11.34
   14,15-DiHETE + 2 H+ + O2 => H2O + lipoxin B4  (nucleus)
   Genes: ALOX5
   Evidence: PMID 9870464, 11323741
   MetaNetX MNXR103782

81. MAR01029, EC 1.13.11.31
   arachidonate + O2 => 12(S)-HPETE  (cytosol)
   Genes: ALOX12
   KEGG R01596; MetaNetX MNXR107078 Closed in the default model.

82. MAR01037, EC 1.13.11.31
   12(S)-HPETE + 2 GSH => 12(S)-HETE + GSSG + H2O  (cytosol)
   Genes: ALOX12

83. MAR01040
   12(S)-HETE + NADP+ => 12-oxoETE + H+ + NADPH  (cytosol)

84. MAR01071, EC 1.14.13.30
   12(S)-HETE + H+ + NADPH + O2 => 12,20-diHETE + H2O + NADP+  (cytosol)
   Genes: CYP4F11 or CYP4F22 or CYP4F2 or CYP4F8 or CYP4F3
   Evidence: PMID 3040745
   MetaNetX MNXR103946

85. MAR01073, EC 1.13.11.31
   12(S)-HETE + 2 H+ + O2 => 11,12-dihydroxy-(5E,7E,9E,14Z)-eicosatetraenoate + H2O  (cytosol)
   Genes: ALOX12

86. MAR01074, EC 1.3.1.-
   12(S)-HETE + H+ + NADH <=> 12-hetre + NAD+  (cytosol)
   Genes: PTGR1 or HSD17B12 or TECRL

87. MAR01075, EC 1.13.11.34
   12(S)-HETE + 2 H+ + O2 => H2O + leukotriene B4  (cytosol)
   Genes: ALOX5
   Evidence: PMID 9837935, 2377602, 10224163
   MetaNetX MNXR103939

88. MAR01041, EC 5.4.4.-
   12(S)-HPETE <=> hepoxilin B3  (cytosol)
   KEGG R07040; MetaNetX MNXR110750

89. MAR01042
   H2O + hepoxilin B3 <=> trioxilin B3  (cytosol)
   KEGG R07037; MetaNetX MNXR110747

90. MAR01043, EC 1.11.1.9
   12(S)-HPETE <=> hepoxilin A3  (cytosol)
   Genes: GPX7 or PRDX6 or GPX8 or GPX4 or GPX2 or GPX6 or GPX3 or GPX5 or GPX1
   Evidence: PMID 9837935, 3942774, 2377602, 10224163
   KEGG R07039; MetaNetX MNXR103944, MNXR110749

91. MAR01050, EC 2.5.1.18
   GSH + hepoxilin A3 <=> hepoxilin A3-c  (cytosol)
   Genes: MGST1 or GSTO2 or GSTP1 or MGST2 or GSTT2 or GSTZ1 or GSTT2B or GSTM1 or GSTM5 or GSTM3 or MGST3 or PTGES or GSTO1 or HPGDS or GSTM4 or GSTA4 or GSTA3 or GSTA5 or GSTK1 or GSTM2 or GSTA1 or GSTA2
   Evidence: PMID 9755286
   MetaNetX MNXR103945

92. MAR01055, EC 3.3.2.9, 3.3.2.10
   H2O + hepoxilin A3 <=> trioxilin A3  (cytosol)
   Genes: EPHX2 or EPHX1
   Evidence: PMID 3942774
   MetaNetX MNXR103943

93. MAR01059, EC 1.14.13.30
   H+ + hepoxilin A3 + NADPH + O2 => 20-OH-hepoxilin A3 + H2O + NADP+  (cytosol)
   Genes: CYP4F11 or CYP4F22 or CYP4F2 or CYP4F8 or CYP4F3
   Evidence: PMID 9837935, 2377602, 10224163
   MetaNetX MNXR103942

94. MAR01030, EC 1.13.11.31
   arachidonate + O2 => 12(S)-HPETE  (extracellular)
   Genes: ALOX12
   KEGG R01596; MetaNetX MNXR107078 Closed in the default model.

95. MAR01045, EC 1.11.1.9
   12(S)-HPETE <=> hepoxilin A3  (extracellular)
   Genes: GPX7 or PRDX6 or GPX8 or GPX4 or GPX2 or GPX6 or GPX3 or GPX5 or GPX1
   Evidence: PMID 9837935, 3942774, 2377602, 10224163
   KEGG R07039; MetaNetX MNXR103944

96. MAR01033, EC 1.13.11.31
   arachidonate + O2 => 12(S)-HPETE  (endoplasmic reticulum)
   Genes: ALOX12
   KEGG R01596; MetaNetX MNXR107078

97. MAR01039, EC 1.13.11.31
   12(S)-HPETE + 2 GSH => 12(S)-HETE + GSSG + H2O  (endoplasmic reticulum)
   Genes: ALOX12

98. MAR01072, EC 1.14.13.30
   12(S)-HETE + H+ + NADPH + O2 => 12,20-diHETE + H2O + NADP+  (endoplasmic reticulum)
   Genes: CYP4F11 or CYP4F22 or CYP4F2 or CYP4F8 or CYP4F3
   Evidence: PMID 3040745
   MetaNetX MNXR103946

99. MAR01077, EC 1.13.11.34
   12(S)-HETE + 2 H+ + O2 => H2O + leukotriene B4  (endoplasmic reticulum)
   Genes: ALOX5
   Evidence: PMID 9837935, 2377602, 10224163
   MetaNetX MNXR103939

100. MAR01049, EC 1.11.1.9
   12(S)-HPETE <=> hepoxilin A3  (endoplasmic reticulum)
   Genes: GPX7 or PRDX6 or GPX8 or GPX4 or GPX2 or GPX6 or GPX3 or GPX5 or GPX1
   Evidence: PMID 9837935, 3942774, 2377602, 10224163
   KEGG R07039; MetaNetX MNXR103944

101. MAR01057, EC 3.3.2.9, 3.3.2.10
   H2O + hepoxilin A3 <=> trioxilin A3  (endoplasmic reticulum)
   Genes: EPHX2 or EPHX1
   Evidence: PMID 3942774
   MetaNetX MNXR103943

102. MAR01061, EC 1.14.13.30
   H+ + hepoxilin A3 + NADPH + O2 => 20-OH-hepoxilin A3 + H2O + NADP+  (endoplasmic reticulum)
   Genes: CYP4F11 or CYP4F22 or CYP4F2 or CYP4F8 or CYP4F3
   Evidence: PMID 9837935, 2377602, 10224163
   MetaNetX MNXR103942

103. MAR01062, EC 1.13.11.31
   arachidonate + O2 => 8(S)-HPETE  (cytosol)
   Genes: ALOX12
   KEGG R07053; MetaNetX MNXR110763

104. MAR01063, EC 1.13.11.31
   8(S)-HPETE + 2 GSH => 8(S)-HETE + GSSG + H2O  (cytosol)
   Genes: ALOX12

105. MAR01064, EC 1.13.11.31
   arachidonate + O2 => (11R)-HPETE  (cytosol)
   Genes: ALOX12
   KEGG R07047; MetaNetX MNXR110757

106. MAR03015, EC 3.1.2.2, 3.1.2.22
   arachidonyl-CoA + H2O => arachidonate + CoA + H+  (peroxisome)
   Genes: ACOT7 or ACOT2 or PPT1 or BAAT or ACOT4 or ACOT1 or ACOT6 or PPT2 or EGFL8
   Evidence: PMID 10092594, 6151837
   KEGG R08183; MetaNetX MNXR105320, MNXR99131 Closed in the default model.

107. MAR00987, EC 1.13.11.33
   arachidonate + O2 => 15(S)-HPETE  (peroxisome)
   Genes: ALOX15 or ALOX15B
   KEGG R01593

108. MAR01018, EC 1.13.11.34
   15(S)-HPETE + O2 => 5,6-epoxytetraene + H2O2  (peroxisome)
   Genes: ALOX5
   Evidence: PMID 9870464, 11323741
   MetaNetX MNXR103777

109. MAR01023, EC 3.3.2.9, 3.3.2.10
   5,6-epoxytetraene + H2O <=> lipoxin B4  (peroxisome)
   Genes: EPHX2 or EPHX1
   Evidence: PMID 11323741, 9870464
   KEGG R07032; MetaNetX MNXR103779, MNXR110744

110. MAR01028, EC 3.3.2.9, 3.3.2.10
   5,6-epoxytetraene + H2O <=> lipoxin A4  (peroxisome)
   Genes: EPHX2 or EPHX1
   Evidence: PMID 9870464, 11323741
   KEGG R07031; MetaNetX MNXR103780, MNXR110743

111. MAR00996, EC 1.14.99.1
   arachidonate + H+ + NADPH + O2 => 15(R)-HETE + H2O + NADP+  (peroxisome)
   Genes: PTGS2 or PTGS1

112. MAR00999, EC 1.13.11.34
   15(R)-HETE + O2 => (5S,6S)-epoxy-(15R)-hydroxy-ETE + H2O  (peroxisome)
   Genes: ALOX5
   Evidence: PMID 11323741, 11323741, 9870464
   MetaNetX MNXR103597

113. MAR01003, EC 3.3.2.9, 3.3.2.10
   (5S,6S)-epoxy-(15R)-hydroxy-ETE + H2O <=> 15-epi-lipoxin A4  (peroxisome)
   Genes: EPHX2 or EPHX1
   Evidence: PMID 11323741, 9870464, 11323741
   MetaNetX MNXR103586

114. MAR01007, EC 3.3.2.9, 3.3.2.10
   (5S,6S)-epoxy-(15R)-hydroxy-ETE + H2O <=> 15-epi-lipoxin B4  (peroxisome)
   Genes: EPHX2 or EPHX1
   Evidence: PMID 11323741, 11323741, 9870464
   MetaNetX MNXR103588

115. MAR01034, EC 1.13.11.31
   arachidonate + O2 => 12(S)-HPETE  (peroxisome)
   Genes: ALOX12
   KEGG R01596; MetaNetX MNXR107078

116. MAR01048, EC 1.11.1.9
   12(S)-HPETE <=> hepoxilin A3  (peroxisome)
   Genes: GPX7 or PRDX6 or GPX8 or GPX4 or GPX2 or GPX6 or GPX3 or GPX5 or GPX1
   Evidence: PMID 9837935, 3942774, 2377602, 10224163
   KEGG R07039; MetaNetX MNXR103944

117. MAR01054, EC 2.5.1.18
   GSH + hepoxilin A3 <=> hepoxilin A3-c  (peroxisome)
   Genes: MGST1 or GSTO2 or GSTP1 or MGST2 or GSTT2 or GSTZ1 or GSTT2B or GSTM1 or GSTM5 or GSTM3 or MGST3 or PTGES or GSTO1 or HPGDS or GSTM4 or GSTA4 or GSTA3 or GSTA5 or GSTK1 or GSTM2 or GSTA1 or GSTA2
   Evidence: PMID 9755286
   MetaNetX MNXR103945

118. MAR01058, EC 3.3.2.9, 3.3.2.10
   H2O + hepoxilin A3 <=> trioxilin A3  (peroxisome)
   Genes: EPHX2 or EPHX1
   Evidence: PMID 3942774
   MetaNetX MNXR103943

Genes: CYP3A43, CYP2D6, CYP3A5, CYP2C18, CYP2E1, CYP2J2, CYP19A1, CYP1B1, CYP2C9, CYP2C8, CYP1A1, CYP1A2, CYP4B1, CYP2U1, CYP3A4, CYP3A7, CYP2C19, CYP2S1, CYP4F11, CYP4Z1, CYP4F12, CYP4X1, CYP4F8, CYP2B6, CYP2F1, CYP2A13, CYP2A7, CYP2A6, CYP3A7-CYP3A51P, CYP4A22, CYP4A11, EPHX2, EPHX1, ALOX5, GPX7, PRDX6, GPX8, GPX4, GPX2, GPX6, GPX3, GPX5, GPX1, ALOX12, CYP4F22, CYP4F2, CYP4F3, DHRS4, CBR1, CBR3, ALOX15, ALOX15B, PTGS2, PTGS1, MGST1, GSTO2, GSTP1, MGST2, GSTT2, GSTZ1, GSTT2B, GSTM1, GSTM5, GSTM3, MGST3, PTGES, GSTO1, HPGDS, GSTM4, GSTA4, GSTA3, GSTA5, GSTK1, GSTM2, GSTA1, GSTA2, ACAA1, HSD17B10, HADHA, ACOX3, ACOT7, ACOT8, ACOT2, ECHS1, SLC27A1, HSD17B4, BAAT, HADHB, HADH, SLC27A2, SLC27A3, AASDH, ACOX1, ACSF2, SLC27A4, ACAA2, ACSF3, ACOT4, ACOT1, AMACR, PTGR1, HSD17B12, TECRL, PPT1, ACOT6, PPT2, EGFL8

Subsystem: Arachidonic acid metabolism